Riboflavin metabolism in an organism or community that the file does not name
Subsystem of SRR9206395.asm1 (Gibbons-Lab/2021_microbiome_course_data), a genome-scale metabolic model of an organism or community that the file does not name. It holds 3 reactions and 4 genes.
The model file names no subsystems; reactions are grouped by the subsystem or pathway that their identifiers have in BiGG, VMH, KEGG or MetaCyc, so a group may be only a fragment of its pathway.

- FMN C17H19N4O9P + H2O => Phosphate + Riboflavin C17H20N4O6 in the cytosol. Acid phosphatase (FMN) (EC 3.1.3.102, 3.1.3.2), encoded by k141_33_37 or k141_45_129. Rhea 35587, 35588; KEGG R00548; MetaNetX MNXR95393.
- GTP + 3 H2O => 2 5 Diamino 6 hydroxy 4 5 phosphoribosylamino pyrimidine + Formate + 2 H+ + Diphosphate in the cytosol. GTP cyclohydrolase II, encoded by k141_25_218. MetaNetX MNXR100454.
- 2 5 Diamino 6 hydroxy 4 5 phosphoribosylamino pyrimidine + H2O + H+ => 5-Amino-6-(5'-phosphoribosylamino)uracil + Ammonium in the cytosol. Diaminohydroxyphosphoribosylaminopyrimidine deaminase, encoded by k141_25_290. MetaNetX MNXR97430.